One subsystem of AGORA2 Escherichia coli 99 0670, a genome-scale metabolic model of Escherichia coli 99 0670, version 2.01: 9 reactions and 11 genes.

1. Ferrochelatase, Cytosol
   Fe2+ + Protoporphyrin => 2 H+ + Protoheme  (cytosol)
   Genes: BC77_RS20165

2. Heme O synthase, EC 2.5.1.-
   Farnesyl diphosphate + H2O + Protoheme => Heme O + Diphosphate  (cytosol)
   Genes: BC77_RS20400

3. glutamate-1-semialdehyde aminotransferase, EC 5.4.3.8
   L-Glutamate 1-semialdehyde <=> 5-Amino-4-oxopentanoate  (cytosol)
   Genes: BC77_RS21930

4. Porphobilinogen Synthase, EC 4.2.1.24
   2 5-Amino-4-oxopentanoate => 2 H2O + H+ + Porphobilinogen  (cytosol)
   Genes: BC77_RS20690

5. Hydroxymethylbilane Synthase, EC 2.5.1.61, 4.3.1.8
   H2O + 4 Porphobilinogen => Hydroxymethylbilane + 4 Ammonium  (cytosol)
   Genes: BC77_RS02085

6. Uroporphyrinogen-Iii Synthase, EC 4.2.1.75
   Hydroxymethylbilane => H2O + Uroporphyrinogen III  (cytosol)
   Genes: (BC77_RS02090 or WP_000026069.1) or (WP_001275870.1 or BC77_RS20870)

7. Uroporphyrinogen Decarboxylase (Uroporphyrinogen Iii), EC 4.1.1.37
   4 H+ + Uroporphyrinogen III => 4 CO2 + Coproporphyrinogen III  (cytosol)
   Genes: BC77_RS01370

8. Coproporphyrinogen Oxidase (O2 Required), EC 1.3.3.3
   Coproporphyrinogen III + 2 H+ + O2 => 2 CO2 + 2 H2O + Protoporphyrinogen IX  (cytosol)
   Genes: BC77_RS08590

9. uroporphyrinogen decarboxylase (uroporphyrinogen I), EC 4.1.1.37
   UroporphyrinogenI + 4 H+ => 4 CO2 + Coproporphyrinogen I  (cytosol)
   Genes: BC77_RS01370

Subsystem: Heme synthesis